GCA_000828055.2 (dienerlab/2026_strain_course): NADH to fumarate electron transfer
Organism: an organism or community that the file does not name
7 reactions and 6 genes.

1. fumarate reductase (rxn08527_c0), EC 1.3.5.1
   Fumarate + Menaquinol 8 -> Succinate + Menaquinone 8  (cytosol)
   Genes: (CP010523_2_1216 or CP010523_2_3639 or CP010523_2_4688 or CP010523_2_4689) and CP010523_2_4690 and CP010523_2_4691

2. fumarate reductase complex (i.e. FRD, involved in anaerobic respiration, repressed in aerobic respiration) (rxn09272_c0), EC 1.3.5.1
   Succinate + Ubiquinone-8 -> Fumarate + Ubiquinol-8  (cytosol)
   Genes: (CP010523_2_1216 or CP010523_2_3639 or CP010523_2_4688 or CP010523_2_4689) and CP010523_2_4690 and CP010523_2_4691

3. fumarate reductase (rxn08528_c0), EC 1.3.5.1
   Fumarate + 2-Demethylmenaquinol 8 -> Succinate + 2-Demethylmenaquinone 8  (cytosol)
   Genes: (CP010523_2_1216 or CP010523_2_3639 or CP010523_2_4688 or CP010523_2_4689) and CP010523_2_4690 and CP010523_2_4691

4. Succinic dehydrogenase (rxn09417_c0), EC 1.3.5.1
   Succinate + Ubiquinone-6 -> Fumarate + Ubiquinol-6  (cytosol)
   Genes: (CP010523_2_1216 or CP010523_2_3639 or CP010523_2_4688 or CP010523_2_4689) and CP010523_2_4690 and CP010523_2_4691

5. fumarate reductase (rxn10619_c0), EC 1.3.5.1
   Fumarate + Menaquinol6 -> Succinate + Menaquinone6  (cytosol)
   Genes: (CP010523_2_1216 or CP010523_2_3639 or CP010523_2_4688 or CP010523_2_4689) and CP010523_2_4690 and CP010523_2_4691

6. succinate dehydrogenase (menaquinol 7:0 proton) (rxn13706_c0), EC 1.3.5.1
   Fumarate [cytosol] + mql7 [extracellular space] <-> Succinate [cytosol] + Menaquinone 7 [extracellular space]
   Genes: (CP010523_2_1216 or CP010523_2_3639 or CP010523_2_4688 or CP010523_2_4689) and CP010523_2_4690 and CP010523_2_4691

7. succinate dehydrogenase (methylmenaquinol 7: 0proton) (rxn13707_c0), EC 1.3.5.1
   Fumarate [cytosol] + methymenaquinol 7 [extracellular space] -> Succinate [cytosol] + methylmenaquinone 7 [extracellular space]
   Genes: (CP010523_2_1216 or CP010523_2_3639 or CP010523_2_4688 or CP010523_2_4689) and CP010523_2_4690 and CP010523_2_4691

Genes: CP010523_2_1216, CP010523_2_3639, CP010523_2_4688, CP010523_2_4689, CP010523_2_4690, CP010523_2_4691